Pathway: Biosynthesis of secondary metabolites - Kwoniella bestiolae (part 1 of 3)
KEGG pathway kbi01110
Organism: Kwoniella bestiolae (Eukaryotes > Fungi > Basidiomycetes > Tremellomycetes)
Derived from the reference map by orthology, which does not show that the pathway is active here.
Class: Pathway map

Ergocalciferol biosynthesis, FPP => ergosterol/ergocalciferol (module M00102, complete in this genome)
Step 1: trans,trans-Farnesyl diphosphate <=> Presqualene diphosphate. 2 trans,trans-Farnesyl diphosphate <=> Diphosphate + Presqualene diphosphate (R00702, EC 2.5.1.21). Catalysed by farnesyl-diphosphate farnesyltransferase: I302_102292 (30205383).
Step 2: Presqualene diphosphate <=> Squalene. Presqualene diphosphate + NADPH + H+ <=> Diphosphate + Squalene + NADP+ (R02872, EC 2.5.1.21). Catalysed by farnesyl-diphosphate farnesyltransferase: I302_102292.
Step 3: Squalene <=> (S)-2,3-Epoxysqualene. Squalene + Oxygen + [Reduced NADPH---hemoprotein reductase] <=> (S)-2,3-Epoxysqualene + [Oxidized NADPH---hemoprotein reductase] + H2O (R02874, EC 1.14.14.17). Catalysed by squalene monooxygenase: I302_106466 (30210676).
Step 4: (S)-2,3-Epoxysqualene <=> Lanosterol (R03199, EC 5.4.99.7). Catalysed by lanosterol synthase: I302_106761 (30210372).
Step 5: Lanosterol <=> 4,4-Dimethyl-5alpha-cholesta-8,14,24-trien-3beta-ol. Lanosterol + 3 [Reduced NADPH---hemoprotein reductase] + 3 Oxygen <=> 4,4-Dimethyl-5alpha-cholesta-8,14,24-trien-3beta-ol + Formate + 3 [Oxidized NADPH---hemoprotein reductase] + 4 H2O (R05640, EC 1.14.14.154). Catalysed by sterol 14alpha-demethylase: I302_105700 (30209219).
Step 6: 4,4-Dimethyl-5alpha-cholesta-8,14,24-trien-3beta-ol <=> 14-Demethyllanosterol. 14-Demethyllanosterol + NADP+ <=> 4,4-Dimethyl-5alpha-cholesta-8,14,24-trien-3beta-ol + NADPH + H+ (R05639, EC 1.3.1.70). Catalysed by Delta14-sterol reductase: I302_105723 (30209242).
Step 7: 14-Demethyllanosterol <=> 4alpha-Methylzymosterol-4-carboxylate. 14-Demethyllanosterol + 6 Ferrocytochrome b5 + 3 Oxygen + 6 H+ <=> 4alpha-Methylzymosterol-4-carboxylate + 6 Ferricytochrome b5 + 4 H2O (R07509, EC 1.14.18.9). Catalysed by methylsterol monooxygenase: I302_104361 (30207468).
Step 8: 4alpha-Methylzymosterol-4-carboxylate <=> 3-Keto-4-methylzymosterol. 4alpha-Methylzymosterol-4-carboxylate + NADP+ <=> 3-Keto-4-methylzymosterol + NADPH + H+ + CO2 (R07494, EC 1.1.1.170). Catalysed by sterol-4alpha-carboxylate 3-dehydrogenase (decarboxylating): I302_100473 (30208245).
Step 9: 3-Keto-4-methylzymosterol <=> 4alpha-Methylzymosterol. 3-Keto-4-methylzymosterol + NADPH + H+ <=> 4alpha-Methylzymosterol + NADP+ (R07495, EC 1.1.1.270). Catalysed by 3-keto steroid reductase: I302_102921 (30206016).
Step 10: 4alpha-Methylzymosterol <=> 4alpha-Carboxy-5alpha-cholesta-8,24-dien-3beta-ol. 4alpha-Methylzymosterol + 6 Ferrocytochrome b5 + 3 Oxygen + 6 H+ <=> 4alpha-Carboxy-5alpha-cholesta-8,24-dien-3beta-ol + 6 Ferricytochrome b5 + 4 H2O (R12403, EC 1.14.18.9). Catalysed by methylsterol monooxygenase: I302_104361.
Step 11: 4alpha-Carboxy-5alpha-cholesta-8,24-dien-3beta-ol <=> Zymosterone. 4alpha-Carboxy-5alpha-cholesta-8,24-dien-3beta-ol + NADP+ <=> Zymosterone + NADPH + H+ + CO2 (R12404, EC 1.1.1.170). Catalysed by sterol-4alpha-carboxylate 3-dehydrogenase (decarboxylating): I302_100473.
Step 12: Zymosterone <=> Zymosterol. Zymosterone + NADPH + H+ <=> Zymosterol + NADP+ (R12405, EC 1.1.1.270). Catalysed by 3-keto steroid reductase: I302_102921.
Step 13: Zymosterol <=> Fecosterol. S-Adenosyl-L-methionine + Zymosterol <=> S-Adenosyl-L-homocysteine + Fecosterol (R04427, EC 2.1.1.41). Catalysed by sterol 24-C-methyltransferase: I302_105110 (30212796).
Step 14: Fecosterol <=> Episterol (R07497). Catalysed by C-8 sterol isomerase: I302_103129 (30206228).
Step 15: Episterol <=> 5-Dehydroepisterol. Episterol + 2 Ferrocytochrome b5 + Oxygen + 2 H+ <=> 5-Dehydroepisterol + 2 Ferricytochrome b5 + 2 H2O (R07491, EC 1.14.19.20). Catalysed by Delta7-sterol 5-desaturase: I302_103243 (30206341).
Step 16: 5-Dehydroepisterol <=> Ergosta-5,7,22,24(28)-tetraen-3beta-ol. 5-Dehydroepisterol + NADPH + H+ + Oxygen <=> Ergosta-5,7,22,24(28)-tetraen-3beta-ol + NADP+ + 2 H2O (R07506, EC 1.14.19.41). Catalysed by sterol 22-desaturase: I302_101207 (30208979).
Step 17: Ergosta-5,7,22,24(28)-tetraen-3beta-ol <=> Ergosterol. Ergosterol + NADP+ <=> Ergosta-5,7,22,24(28)-tetraen-3beta-ol + NADPH + H+ (R05641, EC 1.3.1.71). Catalysed by Delta24(24(1))-sterol reductase: I302_104137 (30207244).
Step 18: Ergosterol => Vitamin D2. Ergosterol + hn <=> Vitamin D2 (R03677). Non-enzymatic.

Valine/isoleucine biosynthesis, pyruvate => valine / 2-oxobutanoate => isoleucine (module M00019, complete in this genome)
Step 1: Pyruvate <=> (S)-2-Acetolactate. (S)-2-Acetolactate + CO2 <=> 2 Pyruvate (R00226, EC 2.2.1.6). Catalysed by acetolactate synthase I/II/III large subunit: I302_105854 (30209377); acetolactate synthase I/III small subunit: I302_106913 (30210220).
Step 2: (S)-2-Acetolactate <=> 3-Hydroxy-3-methyl-2-oxobutanoic acid (R05071, EC 1.1.1.86). Catalysed by ketol-acid reductoisomerase: I302_101276 (30209049).
Step 3: 3-Hydroxy-3-methyl-2-oxobutanoic acid <=> (R)-2,3-Dihydroxy-3-methylbutanoate. (R)-2,3-Dihydroxy-3-methylbutanoate + NADP+ <=> 3-Hydroxy-3-methyl-2-oxobutanoic acid + NADPH + H+ (R04440, EC 1.1.1.86). Catalysed by ketol-acid reductoisomerase: I302_101276.
  Alternative to steps 2-3: (S)-2-Acetolactate => (R)-2,3-Dihydroxy-3-methylbutanoate. (R)-2,3-Dihydroxy-3-methylbutanoate + NADP+ <=> (S)-2-Acetolactate + NADPH + H+ (R04439, EC 1.1.1.86). Catalysed by ketol-acid reductoisomerase: I302_101276.
Step 4: (R)-2,3-Dihydroxy-3-methylbutanoate <=> 3-Methyl-2-oxobutanoic acid. (R)-2,3-Dihydroxy-3-methylbutanoate <=> 3-Methyl-2-oxobutanoic acid + H2O (R04441, EC 4.2.1.9). Catalysed by dihydroxy-acid dehydratase: I302_101645 (30204723).
Step 5: 3-Methyl-2-oxobutanoic acid <=> L-Valine. L-Valine + 2-Oxoglutarate <=> 3-Methyl-2-oxobutanoic acid + L-Glutamate (R01214, EC 2.6.1.42). Catalysed by branched-chain amino acid aminotransferase: I302_103144 (30206242), I302_107079 (30210055).
Step 6: New starting compound: 2-Oxobutanoate <=> (S)-2-Aceto-2-hydroxybutanoate. Pyruvate + 2-Oxobutanoate <=> (S)-2-Aceto-2-hydroxybutanoate + CO2 (R08648, EC 2.2.1.6). Catalysed by acetolactate synthase I/II/III large subunit: I302_105854; acetolactate synthase I/III small subunit: I302_106913.
Step 7: (S)-2-Aceto-2-hydroxybutanoate <=> (R)-3-Hydroxy-3-methyl-2-oxopentanoate (R05069, EC 1.1.1.86). Catalysed by ketol-acid reductoisomerase: I302_101276.
Step 8: (R)-3-Hydroxy-3-methyl-2-oxopentanoate <=> (R)-2,3-Dihydroxy-3-methylpentanoate. (R)-2,3-Dihydroxy-3-methylpentanoate + NADP+ <=> (R)-3-Hydroxy-3-methyl-2-oxopentanoate + NADPH + H+ (R05068, EC 1.1.1.86). Catalysed by ketol-acid reductoisomerase: I302_101276.
Step 9: (R)-2,3-Dihydroxy-3-methylpentanoate <=> (S)-3-Methyl-2-oxopentanoic acid. (R)-2,3-Dihydroxy-3-methylpentanoate <=> (S)-3-Methyl-2-oxopentanoic acid + H2O (R05070, EC 4.2.1.9). Catalysed by dihydroxy-acid dehydratase: I302_101645.
Step 10: (S)-3-Methyl-2-oxopentanoic acid <=> L-Isoleucine. L-Isoleucine + 2-Oxoglutarate <=> (S)-3-Methyl-2-oxopentanoic acid + L-Glutamate (R02199, EC 2.6.1.42). Catalysed by branched-chain amino acid aminotransferase: I302_103144, I302_107079.

Histidine biosynthesis, PRPP => histidine (module M00026, complete in this genome)
Step 1: 5-Phospho-alpha-D-ribose 1-diphosphate <=> 1-(5-Phospho-D-ribosyl)-ATP. 1-(5-Phospho-D-ribosyl)-ATP + Diphosphate <=> ATP + 5-Phospho-alpha-D-ribose 1-diphosphate (R01071, EC 2.4.2.17). Catalysed by ATP phosphoribosyltransferase: I302_100677 (30208451).
Step 2: 1-(5-Phospho-D-ribosyl)-ATP <=> Phosphoribosyl-AMP. 1-(5-Phospho-D-ribosyl)-ATP + H2O <=> Phosphoribosyl-AMP + Diphosphate (R04035, EC 3.6.1.31). Catalysed by phosphoribosyl-ATP pyrophosphohydrolase / phosphoribosyl-AMP cyclohydrolase / histidinol dehydrogenase: I302_106490 (30210651).
Step 3: Phosphoribosyl-AMP <=> 5-(5-Phospho-D-ribosylaminoformimino)-1-(5-phosphoribosyl)-imidazole-4-carboxamide. Phosphoribosyl-AMP + H2O <=> 5-(5-Phospho-D-ribosylaminoformimino)-1-(5-phosphoribosyl)-imidazole-4-carboxamide (R04037, EC 3.5.4.19). Catalysed by phosphoribosyl-ATP pyrophosphohydrolase / phosphoribosyl-AMP cyclohydrolase / histidinol dehydrogenase: I302_106490.
Step 4: 5-(5-Phospho-D-ribosylaminoformimino)-1-(5-phosphoribosyl)-imidazole-4-carboxamide <=> N-(5'-Phospho-D-1'-ribulosylformimino)-5-amino-1-(5''-phospho-D-ribosyl)-4-imidazolecarboxamide (R04640, EC 5.3.1.16). Catalysed by phosphoribosylformimino-5-aminoimidazole carboxamide ribotide isomerase: I302_105282 (30212969).
Step 5: N-(5'-Phospho-D-1'-ribulosylformimino)-5-amino-1-(5''-phospho-D-ribosyl)-4-imidazolecarboxamide <=> D-erythro-1-(Imidazol-4-yl)glycerol 3-phosphate. N-(5'-Phospho-D-1'-ribulosylformimino)-5-amino-1-(5''-phospho-D-ribosyl)-4-imidazolecarboxamide + L-Glutamine <=> D-erythro-1-(Imidazol-4-yl)glycerol 3-phosphate + 1-(5'-Phosphoribosyl)-5-amino-4-imidazolecarboxamide + L-Glutamate (R04558, EC 4.3.2.10). Catalysed by imidazole glycerol-phosphate synthase: I302_103066 (30206163).
Step 6: D-erythro-1-(Imidazol-4-yl)glycerol 3-phosphate <=> 3-(Imidazol-4-yl)-2-oxopropyl phosphate. D-erythro-1-(Imidazol-4-yl)glycerol 3-phosphate <=> 3-(Imidazol-4-yl)-2-oxopropyl phosphate + H2O (R03457, EC 4.2.1.19). Catalysed by imidazoleglycerol-phosphate dehydratase: I302_101646 (30204724).
Step 7: 3-(Imidazol-4-yl)-2-oxopropyl phosphate <=> L-Histidinol phosphate. L-Histidinol phosphate + 2-Oxoglutarate <=> 3-(Imidazol-4-yl)-2-oxopropyl phosphate + L-Glutamate (R03243, EC 2.6.1.9). Catalysed by histidinol-phosphate aminotransferase: I302_105079 (30212767).
Step 8: L-Histidinol phosphate <=> L-Histidinol. L-Histidinol phosphate + H2O <=> L-Histidinol + Orthophosphate (R03013, EC 3.1.3.15). Catalysed by histidinol-phosphatase (PHP family): I302_104212 (30207320).
Step 9: L-Histidinol <=> L-Histidinal. L-Histidinol + NAD+ <=> L-Histidinal + NADH + H+ (R03012, EC 1.1.1.23). Catalysed by phosphoribosyl-ATP pyrophosphohydrolase / phosphoribosyl-AMP cyclohydrolase / histidinol dehydrogenase: I302_106490.
Step 10: L-Histidinal <=> L-Histidine. L-Histidinal + H2O + NAD+ <=> L-Histidine + NADH + H+ (R01163, EC 1.1.1.23). Catalysed by phosphoribosyl-ATP pyrophosphohydrolase / phosphoribosyl-AMP cyclohydrolase / histidinol dehydrogenase: I302_106490.

Heme biosynthesis, animals and fungi, glycine => heme (module M00868, complete in this genome)
Step 1: Glycine <=> 5-Aminolevulinate. Succinyl-CoA + Glycine <=> 5-Aminolevulinate + CoA + CO2 (R00830, EC 2.3.1.37). Catalysed by 5-aminolevulinate synthase: I302_104872 (30213456).
Step 2: 5-Aminolevulinate <=> Porphobilinogen. 2 5-Aminolevulinate <=> Porphobilinogen + 2 H2O (R00036, EC 4.2.1.24). Catalysed by porphobilinogen synthase: I302_106088 (30209613).
Step 3: Porphobilinogen <=> Hydroxymethylbilane. 4 Porphobilinogen + H2O <=> Hydroxymethylbilane + 4 Ammonia (R00084, EC 2.5.1.61). Catalysed by hydroxymethylbilane synthase: I302_104362 (30207469).
Step 4: Hydroxymethylbilane <=> Uroporphyrinogen III. Hydroxymethylbilane <=> Uroporphyrinogen III + H2O (R03165, EC 4.2.1.75). Catalysed by uroporphyrinogen-III synthase: I302_103488 (30206588).
Step 5: Uroporphyrinogen III <=> Coproporphyrinogen III. Uroporphyrinogen III <=> Coproporphyrinogen III + 4 CO2 (R03197, EC 4.1.1.37). Catalysed by uroporphyrinogen decarboxylase: I302_105493 (30213174).
Step 6: Coproporphyrinogen III <=> Protoporphyrinogen IX. Coproporphyrinogen III + Oxygen <=> Protoporphyrinogen IX + 2 CO2 + 2 H2O (R03220, EC 1.3.3.3). Catalysed by coproporphyrinogen III oxidase: I302_108682 (30212217).
Step 7: Protoporphyrinogen IX <=> Protoporphyrin. Protoporphyrinogen IX + 3 Oxygen <=> Protoporphyrin + 3 Hydrogen peroxide (R03222, EC 1.3.3.4). Catalysed by protoporphyrinogen/coproporphyrinogen III oxidase: I302_108435 (30211590).
Step 8: Protoporphyrin <=> Heme. Protoporphyrin + Fe2+ <=> Heme + 2 H+ (R00310, EC 4.98.1.1). Catalysed by protoporphyrin/coproporphyrin ferrochelatase: I302_101493 (30204575).

Shikimate pathway, phosphoenolpyruvate + erythrose-4P => chorismate (module M00022, complete in this genome)
Step 1: Phosphoenolpyruvate + D-Erythrose 4-phosphate <=> 2-Dehydro-3-deoxy-D-arabino-heptonate 7-phosphate. Phosphoenolpyruvate + D-Erythrose 4-phosphate + H2O <=> 2-Dehydro-3-deoxy-D-arabino-heptonate 7-phosphate + Orthophosphate (R01826, EC 2.5.1.54). Catalysed by 3-deoxy-7-phosphoheptulonate synthase: I302_104130 (30207237), I302_100776 (30208548), I302_108404 (30211621).
Step 2: 2-Dehydro-3-deoxy-D-arabino-heptonate 7-phosphate <=> 3-Dehydroquinate. 2-Dehydro-3-deoxy-D-arabino-heptonate 7-phosphate <=> 3-Dehydroquinate + Orthophosphate (R03083, EC 4.2.3.4). Catalysed by 3-dehydroquinate synthase: I302_105587 (30209105); pentafunctional AROM polypeptide: I302_105197 (30212884).
Step 3: 3-Dehydroquinate <=> 3-Dehydroshikimate. 3-Dehydroquinate <=> 3-Dehydroshikimate + H2O (R03084, EC 4.2.1.10). Catalysed by 3-dehydroquinate dehydratase II: I302_101639 (30204718); pentafunctional AROM polypeptide: I302_105197.
Step 4: 3-Dehydroshikimate <=> Shikimate. Shikimate + NADP+ <=> 3-Dehydroshikimate + NADPH + H+ (R02413, EC 1.1.1.25). Catalysed by pentafunctional AROM polypeptide: I302_105197.
Step 5: Shikimate <=> Shikimate 3-phosphate. ATP + Shikimate <=> ADP + Shikimate 3-phosphate (R02412, EC 2.7.1.71). Catalysed by pentafunctional AROM polypeptide: I302_105197.
Step 6: Shikimate 3-phosphate <=> 5-O-(1-Carboxyvinyl)-3-phosphoshikimate. Phosphoenolpyruvate + Shikimate 3-phosphate <=> Orthophosphate + 5-O-(1-Carboxyvinyl)-3-phosphoshikimate (R03460, EC 2.5.1.19). Catalysed by pentafunctional AROM polypeptide: I302_105197.
Step 7: 5-O-(1-Carboxyvinyl)-3-phosphoshikimate <=> Chorismate. 5-O-(1-Carboxyvinyl)-3-phosphoshikimate <=> Chorismate + Orthophosphate (R01714, EC 4.2.3.5). Catalysed by chorismate synthase: I302_101746 (30204822).

Tryptophan biosynthesis, chorismate => tryptophan (module M00023, complete in this genome)
Step 1: Chorismate <=> Anthranilate. Chorismate + Ammonia <=> Anthranilate + Pyruvate + H2O (R00985, EC 4.1.3.27). Catalysed by anthranilate synthase component I: I302_101020 (30208795); anthranilate synthase / indole-3-glycerol phosphate synthase / phosphoribosylanthranilate isomerase: I302_106323 (30209846). Alternatively: Chorismate + L-Glutamine <=> Anthranilate + Pyruvate + L-Glutamate (R00986, EC 4.1.3.27). Catalysed by anthranilate synthase component I: I302_101020; anthranilate synthase / indole-3-glycerol phosphate synthase / phosphoribosylanthranilate isomerase: I302_106323.
Step 2: Anthranilate <=> N-(5-Phospho-D-ribosyl)anthranilate. N-(5-Phospho-D-ribosyl)anthranilate + Diphosphate <=> Anthranilate + 5-Phospho-alpha-D-ribose 1-diphosphate (R01073, EC 2.4.2.18). Catalysed by anthranilate phosphoribosyltransferase: I302_102797 (30205891).
Step 3: N-(5-Phospho-D-ribosyl)anthranilate <=> 1-(2-Carboxyphenylamino)-1-deoxy-D-ribulose 5-phosphate (R03509, EC 5.3.1.24). Catalysed by anthranilate synthase / indole-3-glycerol phosphate synthase / phosphoribosylanthranilate isomerase: I302_106323.
Step 4: 1-(2-Carboxyphenylamino)-1-deoxy-D-ribulose 5-phosphate <=> Indoleglycerol phosphate. 1-(2-Carboxyphenylamino)-1-deoxy-D-ribulose 5-phosphate <=> Indoleglycerol phosphate + CO2 + H2O (R03508, EC 4.1.1.48). Catalysed by anthranilate synthase / indole-3-glycerol phosphate synthase / phosphoribosylanthranilate isomerase: I302_106323.
Step 5: Indoleglycerol phosphate <=> L-Tryptophan. L-Serine + Indoleglycerol phosphate <=> L-Tryptophan + D-Glyceraldehyde 3-phosphate + H2O (R02722, EC 4.2.1.20). Catalysed by tryptophan synthase: I302_102895 (30205989).

Glyoxylate cycle (module M00012, complete in this genome)
Step 1: Acetyl-CoA + Oxaloacetate <=> Citrate. Citrate + CoA <=> Acetyl-CoA + H2O + Oxaloacetate (R00351, EC 2.3.3.1). Catalysed by citrate synthase: I302_105714 (30209233).
Step 2: Citrate <=> cis-Aconitate. Citrate <=> cis-Aconitate + H2O (R01325, EC 4.2.1.3). Catalysed by aconitate hydratase: I302_106765 (30210368).
Step 3: cis-Aconitate <=> Isocitrate. Isocitrate <=> cis-Aconitate + H2O (R01900, EC 4.2.1.3). Catalysed by aconitate hydratase: I302_106765.
Step 4: Isocitrate <=> Glyoxylate. Isocitrate <=> Succinate + Glyoxylate (R00479, EC 4.1.3.1). Catalysed by isocitrate/methylisocitrate lyase: I302_103439 (30206538), I302_105040 (30213285).
Step 5: Acetyl-CoA + Glyoxylate <=> (S)-Malate. (S)-Malate + CoA <=> Acetyl-CoA + H2O + Glyoxylate (R00472, EC 2.3.3.9). Catalysed by malate synthase: I302_103202 (30206300).
Step 6: (S)-Malate <=> Oxaloacetate. (S)-Malate + NAD+ <=> Oxaloacetate + NADH + H+ (R00342, EC 1.1.1.37). Catalysed by malate dehydrogenase: I302_108951 (30212492), I302_109007 (30212548).

Threonine biosynthesis, aspartate => homoserine => threonine (module M00018, complete in this genome)
Step 1: L-Aspartate <=> 4-Phospho-L-aspartate. ATP + L-Aspartate <=> ADP + 4-Phospho-L-aspartate (R00480, EC 2.7.2.4). Catalysed by aspartate kinase: I302_108300 (30211731).
Step 2: 4-Phospho-L-aspartate <=> L-Aspartate 4-semialdehyde. L-Aspartate 4-semialdehyde + Orthophosphate + NADP+ <=> 4-Phospho-L-aspartate + NADPH + H+ (R02291, EC 1.2.1.11). Catalysed by aspartate-semialdehyde dehydrogenase: I302_105834 (30209355).
Step 3: L-Aspartate 4-semialdehyde <=> L-Homoserine. L-Homoserine + NAD+ <=> L-Aspartate 4-semialdehyde + NADH + H+ (R01773, EC 1.1.1.3). Catalysed by homoserine dehydrogenase: I302_100183 (30207957). Alternatively: L-Homoserine + NADP+ <=> L-Aspartate 4-semialdehyde + NADPH + H+ (R01775, EC 1.1.1.3). Catalysed by homoserine dehydrogenase: I302_100183.
Step 4: L-Homoserine <=> O-Phospho-L-homoserine. ATP + L-Homoserine <=> ADP + O-Phospho-L-homoserine (R01771, EC 2.7.1.39). Catalysed by homoserine kinase: I302_107182 (30209952).
Step 5: O-Phospho-L-homoserine <=> L-Threonine. O-Phospho-L-homoserine + H2O <=> L-Threonine + Orthophosphate (R01466, EC 4.2.3.1). Catalysed by threonine synthase: I302_105394 (30213074).

Lycopene biosynthesis, geranylgeranyl-PP => lycopene (module M00097, complete in this genome)
Step 1: Geranylgeranyl diphosphate <=> Prephytoene diphosphate. 2 Geranylgeranyl diphosphate <=> Diphosphate + Prephytoene diphosphate (R02065, EC 2.5.1.32). Catalysed by 15-cis-phytoene synthase / lycopene beta-cyclase: I302_104889 (30213439).
Step 2: Prephytoene diphosphate <=> 15-cis-Phytoene. Prephytoene diphosphate <=> Diphosphate + 15-cis-Phytoene (R04218, EC 2.5.1.32). Catalysed by 15-cis-phytoene synthase / lycopene beta-cyclase: I302_104889.
Step 3: 15-cis-Phytoene <=> 15,9'-dicis-Phytofluene. Reaction R09653. No gene is listed for this step.
Step 4: 15,9'-dicis-Phytofluene <=> 9,15,9'-tricis-zeta-Carotene. Reaction R09654. No gene is listed for this step.
Step 5: 9,15,9'-tricis-zeta-Carotene <=> 9,9'-dicis-zeta-Carotene. Reaction R09655. No gene is listed for this step.
Step 6: 9,9'-dicis-zeta-Carotene <=> 7,9,9'-tricis-Neurosporene. Reaction R09656. No gene is listed for this step.
Step 7: 7,9,9'-tricis-Neurosporene <=> 7,9,7',9'-tetracis-Lycopene. Reaction R09658. No gene is listed for this step.
Step 8: 7,9,7',9'-tetracis-Lycopene <=> Lycopene. Reaction R07512. No gene is listed for this step.
Step 9: From the product of step 2: 15-cis-Phytoene <=> all-trans-Phytofluene. 15-cis-Phytoene + Acceptor <=> all-trans-Phytofluene + Reduced acceptor (R09692, EC 1.3.99.30). Catalysed by phytoene desaturase (3,4-didehydrolycopene-forming): I302_107868 (30210789).
Step 10: all-trans-Phytofluene <=> all-trans-zeta-Carotene. all-trans-Phytofluene + Acceptor <=> all-trans-zeta-Carotene + Reduced acceptor (R04787, EC 1.3.99.30). Catalysed by phytoene desaturase (3,4-didehydrolycopene-forming): I302_107868.
Step 11: all-trans-zeta-Carotene <=> all-trans-Neurosporene. all-trans-zeta-Carotene + Reduced acceptor + Oxygen <=> all-trans-Neurosporene + 2 H2O + Acceptor (R04798, EC 1.3.99.30). Catalysed by phytoene desaturase (3,4-didehydrolycopene-forming): I302_107868.
Step 12: all-trans-Neurosporene <=> Lycopene. all-trans-Neurosporene + Reduced acceptor + Oxygen <=> Lycopene + Acceptor + 2 H2O (R04800, EC 1.3.99.30). Catalysed by phytoene desaturase (3,4-didehydrolycopene-forming): I302_107868.

Leucine biosynthesis, 2-oxoisovalerate => 2-oxoisocaproate (module M00432, complete in this genome)
Step 1: 3-Methyl-2-oxobutanoic acid + Acetyl-CoA <=> alpha-Isopropylmalate. alpha-Isopropylmalate + CoA <=> Acetyl-CoA + 3-Methyl-2-oxobutanoic acid + H2O (R01213, EC 2.3.3.13). Catalysed by 2-isopropylmalate synthase: I302_101644 (30204722).
Step 2: alpha-Isopropylmalate <=> (2R,3S)-3-Isopropylmalate. alpha-Isopropylmalate <=> 2-Isopropylmaleate + H2O (R03968, EC 4.2.1.33). Catalysed by 3-isopropylmalate dehydratase: I302_105876 (30209400). Then: (2R,3S)-3-Isopropylmalate <=> 2-Isopropylmaleate + H2O (R04001, EC 4.2.1.33). Catalysed by 3-isopropylmalate dehydratase: I302_105876.
Step 3: (2R,3S)-3-Isopropylmalate => 4-Methyl-2-oxopentanoate. (2R,3S)-3-Isopropylmalate + NAD+ <=> (2S)-2-Isopropyl-3-oxosuccinate + NADH + H+ (R04426, EC 1.1.1.85). Catalysed by 3-isopropylmalate dehydrogenase: I302_103323 (30206425). Then: 4-Methyl-2-oxopentanoate + CO2 <=> (2S)-2-Isopropyl-3-oxosuccinate (R01652). Non-enzymatic.

C10-C20 isoprenoid biosynthesis, non-plant eukaryotes (module M00367, complete in this genome)
Step 1: Dimethylallyl diphosphate + Isopentenyl diphosphate <=> Geranyl diphosphate. Dimethylallyl diphosphate + Isopentenyl diphosphate <=> Diphosphate + Geranyl diphosphate (R01658, EC 2.5.1.1). Catalysed by farnesyl diphosphate synthase: I302_107797 (30210862); geranylgeranyl diphosphate synthase, type III: I302_105532 (30213214).
Step 2: Geranyl diphosphate + Isopentenyl diphosphate <=> trans,trans-Farnesyl diphosphate. Geranyl diphosphate + Isopentenyl diphosphate <=> Diphosphate + trans,trans-Farnesyl diphosphate (R02003, EC 2.5.1.10). Catalysed by farnesyl diphosphate synthase: I302_107797; geranylgeranyl diphosphate synthase, type III: I302_105532.
Step 3: trans,trans-Farnesyl diphosphate + Isopentenyl diphosphate <=> Geranylgeranyl diphosphate. trans,trans-Farnesyl diphosphate + Isopentenyl diphosphate <=> Diphosphate + Geranylgeranyl diphosphate (R02061, EC 2.5.1.29). Catalysed by geranylgeranyl diphosphate synthase, type III: I302_105532.

Heme biosynthesis, plants and bacteria, glutamate => heme (module M00121, partly present)
Step 1: L-Glutamate <=> L-Glutamyl-tRNA(Glu). tRNA(Glu) + L-Glutamate + ATP <=> L-Glutamyl-tRNA(Glu) + Diphosphate + AMP (R05578, EC 6.1.1.17). Catalysed by glutamyl-tRNA synthetase: I302_101463 (30204545), I302_103906 (30207010).
Step 2: L-Glutamyl-tRNA(Glu) <=> (S)-4-Amino-5-oxopentanoate. Reaction R04109. No gene is listed for this step.
Step 3: (S)-4-Amino-5-oxopentanoate <=> 5-Aminolevulinate. 5-Aminolevulinate <=> (S)-4-Amino-5-oxopentanoate (R02272, EC 5.4.3.8). Catalysed by glutamate-1-semialdehyde 2,1-aminomutase: I302_101585 (30204666).
Step 4: 5-Aminolevulinate <=> Porphobilinogen. Reaction R00036 (I302_106088), as in step 2 of module M00868.
Step 5: Porphobilinogen <=> Hydroxymethylbilane. Reaction R00084 (I302_104362), as in step 3 of module M00868.
Step 6: Hydroxymethylbilane <=> Uroporphyrinogen III. Reaction R03165 (I302_103488), as in step 4 of module M00868.
Step 7: Uroporphyrinogen III <=> Coproporphyrinogen III. Reaction R03197 (I302_105493), as in step 5 of module M00868.
Step 8: Coproporphyrinogen III <=> Protoporphyrinogen IX. Reaction R03220 (I302_108682), as in step 6 of module M00868.
Step 9: Protoporphyrinogen IX <=> Protoporphyrin. Reaction R03222 (I302_108435), as in step 7 of module M00868.
Step 10: Protoporphyrin <=> Heme. Reaction R00310 (I302_101493), as in step 8 of module M00868.

Photorespiration (module M00532, partly present)
Step 1: D-Ribulose 1,5-bisphosphate <=> 2-Phosphoglycolate + 3-Phospho-D-glycerate. Reaction R03140. No gene is listed for this step.
Step 2: 2-Phosphoglycolate <=> Glycolate. Reaction R01334. No gene is listed for this step.
Step 3: Glycolate + Oxygen <=> Glyoxylate + Hydrogen peroxide (R00475, EC 1.1.3.15). Catalysed by (S)-2-hydroxy-acid oxidase: I302_101594 (30204675), I302_101130 (30208905), I302_109205 (30212750).
Step 4: Hydrogen peroxide <=> Oxygen. 2 Hydrogen peroxide <=> Oxygen + 2 H2O (R00009, EC 1.11.1.6). Catalysed by catalase: I302_101913 (30204994), I302_102512 (30205601), I302_105763 (30209284), I302_105391 (30213071), I302_104754 (30213575).
Step 5: From the product of step 3: Glyoxylate + L-Glutamate <=> 2-Oxoglutarate + Glycine. Glycine + 2-Oxoglutarate <=> Glyoxylate + L-Glutamate (R00372, EC 2.6.1.44). Catalysed by alanine-glyoxylate transaminase / serine-glyoxylate transaminase / serine-pyruvate transaminase: I302_106199 (30209722).
  Alternative to step 5: Glyoxylate => Glycine. L-Alanine + Glyoxylate <=> Pyruvate + Glycine (R00369, EC 2.6.1.44). Catalysed by alanine-glyoxylate transaminase / serine-glyoxylate transaminase / serine-pyruvate transaminase: I302_106199.
Step 6: Glycine <=> L-Serine. 5,10-Methylenetetrahydrofolate + Glycine + H2O <=> Tetrahydrofolate + L-Serine (R00945, EC 2.1.2.1). Catalysed by glycine hydroxymethyltransferase: I302_100433 (30208208).
Step 7: L-Serine + Glyoxylate <=> Hydroxypyruvate + Glycine (R00588, EC 2.6.1.45). Catalysed by alanine-glyoxylate transaminase / serine-glyoxylate transaminase / serine-pyruvate transaminase: I302_106199.
Step 8: Hydroxypyruvate <=> D-Glycerate. D-Glycerate + NAD+ <=> Hydroxypyruvate + NADH + H+ (R01388, EC 1.1.1.26, 1.1.1.81). Catalysed by glyoxylate reductase: I302_102684 (30205777), I302_102745 (30205837), I302_106397 (30209919), I302_107909 (30210749); glyoxylate/hydroxypyruvate reductase: I302_104449 (30207553). Alternatively: D-Glycerate + NADP+ <=> Hydroxypyruvate + NADPH + H+ (R01392, EC 1.1.1.79, 1.1.1.81). Catalysed by glyoxylate/hydroxypyruvate reductase: I302_104449.
Step 9: D-Glycerate <=> 3-Phospho-D-glycerate. ATP + D-Glycerate <=> ADP + 3-Phospho-D-glycerate (R01514, EC 2.7.1.31). Catalysed by D-glycerate 3-kinase: I302_107948 (30212087).
Step 10: From the product of step 7: Glycine <=> Ammonia. Glycine + Tetrahydrofolate + NAD+ <=> 5,10-Methylenetetrahydrofolate + Ammonia + CO2 + NADH + H+ (R01221, EC 1.4.1.27). Catalysed by glycine cleavage system P protein (glycine dehydrogenase): I302_102040 (30205124); dihydrolipoyl dehydrogenase: I302_100684 (30208458); glycine cleavage system T protein (aminomethyltransferase): I302_104112 (30207219); glycine cleavage system H protein: I302_107076 (30210058).

Siroheme biosynthesis, glutamyl-tRNA => siroheme (module M00846, partly present)
Step 1: L-Glutamyl-tRNA(Glu) <=> (S)-4-Amino-5-oxopentanoate. Reaction R04109. No gene is listed for this step.
Step 2: (S)-4-Amino-5-oxopentanoate <=> 5-Aminolevulinate. Reaction R02272 (I302_101585), as in step 3 of module M00121.
Step 3: 5-Aminolevulinate <=> Porphobilinogen. Reaction R00036 (I302_106088), as in step 2 of module M00868.
Step 4: Porphobilinogen <=> Hydroxymethylbilane. Reaction R00084 (I302_104362), as in step 3 of module M00868.
Step 5: Hydroxymethylbilane <=> Uroporphyrinogen III. Reaction R03165 (I302_103488), as in step 4 of module M00868.
Step 6: Uroporphyrinogen III <=> Precorrin 2. 2 S-Adenosyl-L-methionine + Uroporphyrinogen III <=> 2 S-Adenosyl-L-homocysteine + Precorrin 2 (R03194, EC 2.1.1.107). Catalysed by uroporphyrin-III C-methyltransferase: I302_109170 (30212715).
Step 7: Precorrin 2 <=> Sirohydrochlorin. Precorrin 2 + NAD+ <=> Sirohydrochlorin + NADH + H+ (R03947, EC 1.3.1.76). Catalysed by precorrin-2 dehydrogenase / sirohydrochlorin ferrochelatase: I302_101412 (30204493).
Step 8: Sirohydrochlorin <=> Siroheme. Siroheme + 2 H+ <=> Fe2+ + Sirohydrochlorin (R02864, EC 4.99.1.4). Catalysed by precorrin-2 dehydrogenase / sirohydrochlorin ferrochelatase: I302_101412.

Riboflavin biosynthesis, plants and bacteria, GTP => riboflavin/FMN/FAD (module M00125, partly present)
Step 1: GTP <=> 2,5-Diamino-6-(5-phospho-D-ribosylamino)pyrimidin-4(3H)-one. GTP + 4 H2O <=> Formate + 2,5-Diamino-6-(5-phospho-D-ribosylamino)pyrimidin-4(3H)-one + 2 Orthophosphate (R00425, EC 3.5.4.25). Catalysed by GTP cyclohydrolase II: I302_102004 (30205087).
Step 2: 2,5-Diamino-6-(5-phospho-D-ribosylamino)pyrimidin-4(3H)-one <=> 5-Amino-6-(5'-phosphoribosylamino)uracil. Reaction R03459. No gene is listed for this step.
Step 3: 5-Amino-6-(5'-phosphoribosylamino)uracil <=> 5-Amino-6-(5'-phospho-D-ribitylamino)uracil. Reaction R03458. No gene is listed for this step.
Step 4: 5-Amino-6-(5'-phospho-D-ribitylamino)uracil <=> 5-Amino-6-(1-D-ribitylamino)uracil. Reaction R07280. No gene is listed for this step.
Step 5: New starting compound: D-Ribulose 5-phosphate <=> L-3,4-Dihydroxybutan-2-one 4-phosphate. D-Ribulose 5-phosphate <=> L-3,4-Dihydroxybutan-2-one 4-phosphate + Formate (R07281, EC 4.1.99.12). Catalysed by 3,4-dihydroxy 2-butanone 4-phosphate synthase: I302_108669 (30212203).
Step 6: 5-Amino-6-(1-D-ribitylamino)uracil + L-3,4-Dihydroxybutan-2-one 4-phosphate <=> 6,7-Dimethyl-8-(D-ribityl)lumazine. 5-Amino-6-(1-D-ribitylamino)uracil + L-3,4-Dihydroxybutan-2-one 4-phosphate <=> 6,7-Dimethyl-8-(D-ribityl)lumazine + 2 H2O + Orthophosphate (R04457, EC 2.5.1.78). Catalysed by 6,7-dimethyl-8-ribityllumazine synthase: I302_101250 (30209021).
Step 7: 6,7-Dimethyl-8-(D-ribityl)lumazine <=> Riboflavin. 2 6,7-Dimethyl-8-(D-ribityl)lumazine <=> Riboflavin + 5-Amino-6-(1-D-ribitylamino)uracil (R00066, EC 2.5.1.9). Catalysed by riboflavin synthase: I302_102356 (30205448).
Step 8: Riboflavin <=> FMN. ATP + Riboflavin <=> ADP + FMN (R00549, EC 2.7.1.26). Catalysed by riboflavin kinase: I302_102364 (30205455).
Step 9: FMN <=> FAD. ATP + FMN <=> Diphosphate + FAD (R00161, EC 2.7.7.2). Catalysed by FAD synthetase: I302_103664 (30206768).

C5 isoprenoid biosynthesis, mevalonate pathway (module M00095, partly present)
Step 1: Acetyl-CoA <=> Acetoacetyl-CoA. 2 Acetyl-CoA <=> CoA + Acetoacetyl-CoA (R00238, EC 2.3.1.16, 2.3.1.9). Catalysed by acetyl-CoA C-acetyltransferase: I302_102347 (30205439); acetyl-CoA acyltransferase 2: I302_103234 (30206332); acetyl-CoA acyltransferase 1: I302_103285 (30206383).
Step 2: Acetoacetyl-CoA + Acetyl-CoA <=> (S)-3-Hydroxy-3-methylglutaryl-CoA. (S)-3-Hydroxy-3-methylglutaryl-CoA + CoA <=> Acetyl-CoA + H2O + Acetoacetyl-CoA (R01978, EC 2.3.3.10). Catalysed by hydroxymethylglutaryl-CoA synthase: I302_104691 (30213639).
Step 3: (S)-3-Hydroxy-3-methylglutaryl-CoA <=> (R)-Mevalonate. (R)-Mevalonate + CoA + 2 NADP+ <=> (S)-3-Hydroxy-3-methylglutaryl-CoA + 2 NADPH + 2 H+ (R02082, EC 1.1.1.34). Catalysed by hydroxymethylglutaryl-CoA reductase (NADPH): I302_100925 (30208701).
Step 4: (R)-Mevalonate <=> (R)-5-Phosphomevalonate. Reaction R02245. No gene is listed for this step.
Step 5: (R)-5-Phosphomevalonate <=> (R)-5-Diphosphomevalonate. ATP + (R)-5-Phosphomevalonate <=> ADP + (R)-5-Diphosphomevalonate (R03245, EC 2.7.4.2). Catalysed by phosphomevalonate kinase: I302_102711 (30205803).
Step 6: (R)-5-Diphosphomevalonate <=> Isopentenyl diphosphate. ATP + (R)-5-Diphosphomevalonate <=> ADP + Orthophosphate + Isopentenyl diphosphate + CO2 (R01121, EC 4.1.1.33). Catalysed by diphosphomevalonate decarboxylase: I302_106559 (30210578).
Step 7: Isopentenyl diphosphate <=> Dimethylallyl diphosphate (R01123, EC 5.3.3.2). Catalysed by isopentenyl-diphosphate Delta-isomerase: I302_105884 (30209408).

Ornithine-ammonia cycle (module M00978, partly present)
Step 1: Ammonia <=> L-Glutamine. ATP + L-Glutamate + Ammonia <=> ADP + Orthophosphate + L-Glutamine (R00253, EC 6.3.1.2). Catalysed by glutamine synthetase: I302_102948 (30206043), I302_103308 (30206410).
